One subsystem of Path2Models BMID000000142297, a genome-scale metabolic model of Arthrobacter sp. Rue61a: 16 reactions and 24 genes.
The model assigns no subsystems; reactions are grouped by the KEGG pathway of their KEGG reaction, so a group may be only a fragment of its pathway. Arrows are two-way because the pipeline did not curate directions.

1. Phenylpyruvate:oxygen oxidoreductase (hydroxylating,decarboxylating), EC 1.13.11.27
   CO(2) + (2-hydroxyphenyl)acetate ⇌ keto-phenylpyruvate + dioxygen  (intracellular)
   Genes: ARUE_c41880

2. Phenethylamine:oxygen oxidoreductase (deaminating), EC 1.4.3.21, 1.4.3.22, 1.4.3.4, 1.4.3.6
   H2O + dioxygen + phenylethylamine ⇌ NH4(+) + hydrogen peroxide + phenylacetaldehyde  (intracellular)
   Genes: ARUE_c05480 or ARUE_c37570

3. 2-phenylacetamide amidohydrolase, EC 3.5.1.4
   H(+) + H2O + 2-phenylacetamide ⇌ H(+) + NH4(+) + phenylacetate  (intracellular)
   Genes: ARUE_c00960 or ARUE_c08050 or ARUE_c37020

4. L-phenylalanine:NAD+ oxidoreductase (deaminating), EC 1.4.1.20, 1.4.1.9
   H2O + NAD(+) + L-phenylalanine ⇌ H(+) + NADH(2-) + NH4(+) + keto-phenylpyruvate  (intracellular)
   Genes: ARUE_c14760 or ARUE_c15160 or ARUE_c40380 or ARUE_c40540

5. trans-cinnamate,NADH:oxygen oxidoreductase (2,3-hydroxylating), EC 1.14.12.19
   H(+) + NADH(2-) + dioxygen + (2E)-3-phenylprop-2-enoate ⇌ (2E)-3-(cis-5,6-dihydroxycyclohexa-1,3-dien-1-yl)prop-2-enoate + NAD(+)  (intracellular)
   Genes: ARUE_c22620

6. 3-phenylpropanoate,NADH:oxygen oxidoreductase (2,3-hydroxylating), EC 1.14.12.19
   H(+) + NADH(2-) + 3-phenylpropionate + dioxygen ⇌ 3-(cis-5,6-dihydroxycyclohexa-1,3-dienyl)propanoate + NAD(+)  (intracellular)
   Genes: ARUE_c22620

7. (S)-3-hydroxyacyl-CoA:NAD+ oxidoreductase, EC 1.1.1.157, 1.1.1.35
   H(+) + NADH(2-) + 3-oxoadipyl-CoA(5-) ⇌ 3-hydroxyadipyl-CoA + NAD(+)  (intracellular)
   Genes: ARUE_c10570 or ARUE_c33960

8. (3S)-3-hydroxyacyl-CoA hydro-lyase, EC 4.2.1.17
   H2O + 2,3-didehydroadipoyl-CoA ⇌ 3-hydroxyadipyl-CoA  (intracellular)
   Genes: ARUE_c04700 or ARUE_c04720

9. L-Phenylalanine:oxygen oxidoreductase (deaminating), EC 1.4.3.2
   H2O + dioxygen + L-phenylalanine ⇌ NH4(+) + keto-phenylpyruvate + hydrogen peroxide  (intracellular)
   Genes: ARUE_c14760 or ARUE_c15160 or ARUE_c40380 or ARUE_c40540

10. L-Phenylalanine:2-oxoglutarate aminotransferase, EC 2.6.1.1, 2.6.1.24, 2.6.1.42, 2.6.1.5, 2.6.1.57, 2.6.1.58, 2.6.1.60, 2.6.1.7, 2.6.1.9
   2-oxoglutarate + L-phenylalanine ⇌ keto-phenylpyruvate + L-glutamate  (intracellular)
   Genes: ARUE_c15160 or ARUE_c40380 or ARUE_c14760 or ARUE_c40540

11. L-phenylalanine:pyruvate aminotransferase, EC 2.6.1.58
   pyruvate + L-phenylalanine ⇌ keto-phenylpyruvate + L-alanine zwitterion  (intracellular)
   Genes: ARUE_c14760 or ARUE_c15160 or ARUE_c40380 or ARUE_c40540

12. Phenylacetate:CoA ligase, EC 6.2.1.-, 6.2.1.30
   diphosphate(3-) + AMP + phenylacetyl-CoA(4-) ⇌ CoA + ATP + phenylacetate  (intracellular)
   Genes: ARUE_c33810

13. phenylacetyl-CoA:oxygen oxidoreductase (1,2-epoxidizing), EC 1.14.13.149
   H2O + 2-(1,2-epoxy-1,2-dihydrophenyl)acetyl-CoA + NADP(+) ⇌ H(+) + dioxygen + phenylacetyl-CoA(4-) + NADPH  (intracellular)
   Genes: ARUE_c33600 or ARUE_c33610 or ARUE_c33620 or ARUE_c33630 or ARUE_c33640

14. N-Benzoylglycine amidohydrolase, EC 3.5.1.32
   benzoate + glycine ⇌ N-benzoylglycine + H2O  (intracellular)
   Genes: ARUE_c09330 or ARUE_c36790

15. 2-oxepin-2(3H)-ylideneacetyl-CoA hydrolyase, EC 3.7.1.16
   H2O + oxepin-CoA ⇌ 3-oxo-5,6-dehydrosuberyl-CoA semialdehyde  (intracellular)
   Genes: ARUE_c33830

16. 3-oxo-5,6-dehydrosuberyl-CoA semialdehyde:NADP+ oxidoreductase, EC 1.17.1.7
   H2O + 3-oxo-5,6-dehydrosuberyl-CoA semialdehyde + NADP(+) ⇌ 2 H(+) + 3-oxo-5,6-dehydrosuberyl-CoA + NADPH  (intracellular)
   Genes: ARUE_c33830

Genes: ARUE_c33810, ARUE_c05480, ARUE_c37570, ARUE_c41880, ARUE_c15160, ARUE_c40380, ARUE_c14760, ARUE_c40540, ARUE_c00960, ARUE_c08050, ARUE_c37020, ARUE_c22620, ARUE_c09330, ARUE_c36790, ARUE_c33600, ARUE_c33610, ARUE_c33620, ARUE_c33630, ARUE_c33640, ARUE_c33830, ARUE_c04700, ARUE_c04720, ARUE_c10570, ARUE_c33960

Subsystem: Phenylalanine metabolism